glycolysis II (from fructose 6-phosphate) in Brevundimonas naejangsanensis
Subsystem of Brevundimonas-naejangsanensis (paromita98/RECONSTRUCTION-OF-GENOME-SCALE-METABOLIC-MODEL), a genome-scale metabolic model of Brevundimonas naejangsanensis. It holds 39 reactions and 9 genes.

1. 2-phospho-D-glycerate hydro-lyase (phosphoenolpyruvate-forming) (rxn00459_c0), EC 4.2.1.11
   2-Phospho-D-glycerate <=> H2O + Phosphoenolpyruvate  (cytosol)
   Genes: NZ_CP032707_1_2659360_2658086

2. ATP:pyruvate 2-O-phosphotransferase (rxn00148_c0), EC 2.7.1.40
   H+ + ADP + Phosphoenolpyruvate => Pyruvate + ATP  (cytosol)
   Genes: NZ_CP032707_1_474819_473431

3. ATP:pyruvate,water phosphotransferase (rxn00147_c0), EC 2.7.9.2
   H2O + Pyruvate + ATP => Phosphate + 3 H+ + AMP + Phosphoenolpyruvate  (cytosol)
   Genes: NZ_CP032707_1_2779424_2777073

4. GTP:pyruvate 2-O-phosphotransferase (rxn00304_c0), EC 2.7.1.40
   H+ + Phosphoenolpyruvate + GDP => Pyruvate + GTP  (cytosol)
   Genes: NZ_CP032707_1_474819_473431

5. CTP:pyruvate 2-O-phosphotransferase (rxn00411_c0), EC 2.7.1.40
   H+ + Phosphoenolpyruvate + CDP => Pyruvate + CTP  (cytosol)
   Genes: NZ_CP032707_1_474819_473431

6. CTP:D-fructose-6-phosphate 1-phosphotransferase (rxn00554_c0), EC 2.7.1.11
   CTP + D-fructose-6-phosphate => H+ + CDP + D-fructose-1,6-bisphosphate  (cytosol)

7. D-Fructose-1,6-bisphosphate 1-phosphohydrolase (rxn00549_c0), EC 3.1.3.11
   H2O + D-fructose-1,6-bisphosphate => Phosphate + D-fructose-6-phosphate  (cytosol)
   Genes: NZ_CP032707_1_430754_429840

8. ATP:D-fructose-6-phosphate 1-phosphotransferase (rxn00545_c0), EC 2.7.1.11
   ATP + D-fructose-6-phosphate => H+ + ADP + D-fructose-1,6-bisphosphate  (cytosol)

9. D-fructose-1,6-bisphosphate D-glyceraldehyde-3-phosphate-lyase (glycerone-phosphate-forming) (rxn00786_c0), EC 4.1.2.13, 4.1.2.7
   D-fructose-1,6-bisphosphate <=> Glycerone-phosphate + Glyceraldehyde3-phosphate  (cytosol)

10. D-glyceraldehyde-3-phosphate aldose-ketose-isomerase (rxn00747_c0), EC 5.3.1.1
   Glyceraldehyde3-phosphate <=> Glycerone-phosphate  (cytosol)
   Genes: NZ_CP032707_1_2835599_2834871 or NZ_CP032707_1_2853729_2853064

11. Sedoheptulose 1,7-bisphosphate D-glyceraldehyde-3-phosphate-lyase (rxn01334_c0), EC 4.1.2.13, 4.1.2.7
   Sedoheptulose 1,7-bisphosphate <=> Glycerone-phosphate + D-Erythrose4-phosphate  (cytosol)

12. D-Fructose 1-phosphate D-glyceraldehyde-3-phosphate-lyase (rxn01870_c0), EC 4.1.2.13, 4.1.2.7
   D-fructose-1-phosphate <=> Glycerone-phosphate + D-Glyceraldehyde  (cytosol)

13. beta-D-fructose-1,6-bisphosphate D-glyceraldehyde-3-phosphate-lyase (glycerone-phosphate-forming) (rxn15116_c0), EC 4.1.2.13, 4.1.2.7
   1,6-di-O-phosphonato-beta-D-fructofuranose <=> Glycerone-phosphate + Glyceraldehyde3-phosphate  (cytosol)

14. D-Glyceraldehyde-3-phosphate:NAD+ oxidoreductase(phosphorylating) (rxn00781_c0), EC 1.2.1.12
   Phosphate + NAD + Glyceraldehyde3-phosphate <=> H+ + NADH + 1,3-Bisphospho-D-glycerate  (cytosol)
   Genes: NZ_CP032707_1_1816920_1815919

15. ATP:3-phospho-D-glycerate 1-phosphotransferase (rxn01100_c0), EC 2.7.2.3
   ATP + 3-Phosphoglycerate <=> ADP + 1,3-Bisphospho-D-glycerate  (cytosol)
   Genes: NZ_CP032707_1_1815306_1814122

16. UTP:D-fructose-6-phosphate 1-phosphotransferase (rxn00556_c0), EC 2.7.1.11
   UTP + D-fructose-6-phosphate => H+ + UDP + D-fructose-1,6-bisphosphate  (cytosol)

17. ITP:D-fructose-6-phosphate 1-phosphotransferase (rxn00557_c0), EC 2.7.1.11
   ITP + D-fructose-6-phosphate => H+ + IDP + D-fructose-1,6-bisphosphate  (cytosol)

18. ITP:pyruvate 2-O-phosphotransferase (rxn00517_c0), EC 2.7.1.40
   H+ + Phosphoenolpyruvate + IDP => Pyruvate + ITP  (cytosol)
   Genes: NZ_CP032707_1_474819_473431

19. ITP:Sedoheptulose 7-phosphate 1-phosphotransferase (rxn01348_c0), EC 2.7.1.11
   ITP + Sedoheptulose7-phosphate => H+ + IDP + Sedoheptulose 1,7-bisphosphate  (cytosol)

20. ITP:D-Tagatose 6-phosphate 1-phosphotransferase (rxn02317_c0), EC 2.7.1.11
   ITP + D-Tagatose 6-phosphate => H+ + IDP + D-Tagatose 1,6-biphosphate  (cytosol)

21. ITP:D-fructose-6-phosphate 1-phosphotransferase (rxn15066_c0), EC 2.7.1.11
   ITP + 6-O-phosphonato-beta-D-fructofuranose => H+ + IDP + 1,6-di-O-phosphonato-beta-D-fructofuranose  (cytosol)

22. beta-D-Fructose 1,6-bisphosphate 1-phosphohydrolase (rxn15494_c0), EC 3.1.3.11
   H2O + 1,6-di-O-phosphonato-beta-D-fructofuranose => Phosphate + 6-O-phosphonato-beta-D-fructofuranose  (cytosol)
   Genes: NZ_CP032707_1_430754_429840

23. CTP:D-fructose-6-phosphate 1-phosphotransferase (rxn15063_c0), EC 2.7.1.11
   CTP + 6-O-phosphonato-beta-D-fructofuranose => H+ + CDP + 1,6-di-O-phosphonato-beta-D-fructofuranose  (cytosol)

24. Fructose-bisphosphatase (rxn33589_c0), EC 3.1.3.11
   H2O + 1,6-di-O-phosphonato-beta-D-fructofuranose => Phosphate + D-fructose-6-phosphate  (cytosol)
   Genes: NZ_CP032707_1_430754_429840

25. UTP:D-fructose-6-phosphate 1-phosphotransferase (rxn15065_c0), EC 2.7.1.11
   UTP + 6-O-phosphonato-beta-D-fructofuranose => H+ + UDP + 1,6-di-O-phosphonato-beta-D-fructofuranose  (cytosol)

26. ATP:D-fructose-6-phosphate 1-phosphotransferase (rxn15493_c0), EC 2.7.1.11
   ATP + 6-O-phosphonato-beta-D-fructofuranose => H+ + ADP + 1,6-di-O-phosphonato-beta-D-fructofuranose  (cytosol)

27. CTP:Sedoheptulose 7-phosphate 1-phosphotransferase (rxn01346_c0), EC 2.7.1.11
   CTP + Sedoheptulose7-phosphate => H+ + CDP + Sedoheptulose 1,7-bisphosphate  (cytosol)

28. CTP:D-Tagatose 6-phosphate 1-phosphotransferase (rxn02315_c0), EC 2.7.1.11
   CTP + D-Tagatose 6-phosphate => H+ + CDP + D-Tagatose 1,6-biphosphate  (cytosol)

29. UTP:pyruvate 2-O-phosphotransferase (rxn00460_c0), EC 2.7.1.40
   H+ + UDP + Phosphoenolpyruvate => Pyruvate + UTP  (cytosol)
   Genes: NZ_CP032707_1_474819_473431

30. UTP:Sedoheptulose 7-phosphate 1-phosphotransferase (rxn01347_c0), EC 2.7.1.11
   UTP + Sedoheptulose7-phosphate => H+ + UDP + Sedoheptulose 1,7-bisphosphate  (cytosol)

31. UTP:D-Tagatose 6-phosphate 1-phosphotransferase (rxn02316_c0), EC 2.7.1.11
   UTP + D-Tagatose 6-phosphate => H+ + UDP + D-Tagatose 1,6-biphosphate  (cytosol)

32. dATP:pyruvate 2-O-phosphotransferase (rxn00840_c0), EC 2.7.1.40
   H+ + Phosphoenolpyruvate + dADP => Pyruvate + dATP  (cytosol)
   Genes: NZ_CP032707_1_474819_473431

33. dGTP:pyruvate 2-O-phosphotransferase (rxn01354_c0), EC 2.7.1.40
   H+ + Phosphoenolpyruvate + dGDP => Pyruvate + dGTP  (cytosol)
   Genes: NZ_CP032707_1_474819_473431

34. NTP:pyruvate O2-phosphotransferase (rxn01667_c0), EC 2.7.1.40
   H+ + Phosphoenolpyruvate + NDP => Pyruvate + NTP  (cytosol)
   Genes: NZ_CP032707_1_474819_473431

35. 2,3-bisphospho-D-glycerate 2-phosphohydrolase (rxn01104_c0), EC 5.4.2.11, 3.1.3.13
   H2O + DPG => Phosphate + 2 H+ + 3-Phosphoglycerate  (cytosol)
   Genes: NZ_CP032707_1_951244_950531

36. 2-Phospho-D-glycerate 2,3-phosphomutase (rxn01106_c0), EC 5.4.2.11, 3.1.3.13
   2-Phospho-D-glycerate <=> 3-Phosphoglycerate  (cytosol)
   Genes: NZ_CP032707_1_951244_950531

37. ATP:Sedoheptulose 7-phosphate 1-phosphotransferase (rxn01343_c0), EC 2.7.1.11
   ATP + Sedoheptulose7-phosphate => H+ + ADP + Sedoheptulose 1,7-bisphosphate  (cytosol)

38. ATP:D-tagatose-6-phosphate 1-phosphotransferase (rxn02314_c0), EC 2.7.1.11
   ATP + D-Tagatose 6-phosphate => H+ + ADP + D-Tagatose 1,6-biphosphate  (cytosol)

39. 3-Phospho-D-erythronate hydro-lyase (rxn02936_c0), EC 4.2.1.11
   3-Phospho-D-erythronate <=> H2O + Phosphoenol-4-deoxy-3-tetrulosonate  (cytosol)
   Genes: NZ_CP032707_1_2659360_2658086